Glycolysis / Gluconeogenesis in Treponema succinifaciens DSM 2489
Subsystem of EMBL GEMs Treponema succinifaciens DSM 2489, a genome-scale metabolic model of Treponema succinifaciens DSM 2489. It holds 19 reactions and 18 genes.
The model file names no subsystems; reactions are grouped by the subsystem or pathway that their identifiers have in BiGG, VMH, KEGG or MetaCyc, so a group may be only a fragment of its pathway.

reaction | equation | compartment | EC | gene rule | PMID
Enolase | D-Glycerate 2-phosphate ⇌ H2O + Phosphoenolpyruvate | cytosol | 4.2.1.11 | eno [WP_013702451_1] | -
Pyruvate kinase | ADP + H+ + Phosphoenolpyruvate → ATP + Pyruvate | cytosol | 2.7.1.40 | fabF [WP_013700667_1] or pyk [WP_013700747_1] | -
L-lactate dehydrogenase | L-Lactate + NAD+ ⇌ H+ + NADH + Pyruvate | cytosol | 1.1.1.27 | TRESU_RS06720 [WP_013701507_1] | -
Glucose-1-phosphatase | D-Glucose 1-phosphate + H2O → D-Glucose + Phosphate | periplasm | 3.1.3.10 | TRESU_RS07200 [WP_013701593_1] | -
Glucose 6 phosphate isomerase | Beta D glucose 6 phosphate ⇌ D-Fructose 6-phosphate | cytosol | 5.3.1.9 | TRESU_RS04990 [WP_013701196_1] | -
Phosphofructokinase | ATP + D-Fructose 6-phosphate → ADP + D-Fructose 1,6-bisphosphate + H+ | cytosol | 2.7.1.11 | TRESU_RS01740 [WP_013700608_1] | -
Fructose-bisphosphate aldolase | D-Fructose 1,6-bisphosphate ⇌ Dihydroxyacetone phosphate + Glyceraldehyde 3-phosphate | cytosol | 4.1.2.13 | TRESU_RS05340 [WP_013701260_1] | -
Triose-phosphate isomerase | Dihydroxyacetone phosphate ⇌ Glyceraldehyde 3-phosphate | cytosol | 5.3.1.1 | tpiA [WP_013701181_1] or TRESU_RS08480 [WP_013701839_1] | -
Glyceraldehyde-3-phosphate dehydrogenase | Glyceraldehyde 3-phosphate + NAD+ + Phosphate ⇌ 3-Phospho-D-glyceroyl phosphate + H+ + NADH | cytosol | 1.2.1.59 | gap [WP_013701710_1] | -
Phosphoglycerate kinase | 3-Phospho-D-glycerate + ATP ⇌ 3-Phospho-D-glyceroyl phosphate + ADP | cytosol | 2.7.2.3 | TRESU_RS08480 [WP_013701839_1] | -
Glucose-6-phosphate isomerase | D-Glucose 6-phosphate ⇌ D-Fructose 6-phosphate | cytosol | 5.3.1.9 | TRESU_RS04990 [WP_013701196_1] | -
Hexokinase (D-glucose:ATP) | ATP + D-Glucose → ADP + D-Glucose 6-phosphate + H+ | cytosol | 2.7.1.2 | TRESU_RS07970 [WP_013701739_1] | -
PEPCK re | GTP + Oxaloacetate → CO2 + GDP + Phosphoenolpyruvate | cytosol | 4.1.1.32 | WP_013702200.1 | -
Phosphoglycerate mutase | D-Glycerate 2-phosphate ⇌ 3-Phospho-D-glycerate | cytosol | 5.4.2.12 | TRESU_RS00180 [WP_013700315_1] | -
1,4-alpha-glucan branching enzyme (glycogen -> bglycogen) | Glycogen → Branching glycogen | cytosol | 2.4.1.18 | - | -
Glycogen phosphorylase | Branching glycogen + Phosphate → D-Glucose 1-phosphate | cytosol | 2.4.1.1 | TRESU_RS04255 [WP_013701065_1] | -
Glucose-1-phosphate adenylyltransferase | ATP + D-Glucose 1-phosphate + H+ → ADPglucose + Diphosphate | cytosol | 2.7.7.27 | TRESU_RS07200 [WP_013701593_1] | -
Glycogen synthase (ADPGlc) | ADPglucose → ADP + Glycogen + H+ | cytosol | 2.4.1.21 | WP_013701416.1 or TRESU_RS06925 [WP_013701545_1] or WP_041611987.1 | -
Glycogen phosphorylase | Glycogen + Phosphate → D-Glucose 1-phosphate | cytosol | - | TRESU_RS04255 [WP_013701065_1] | -